A KEGG organism pathway
Organism: Anaeromyxobacter dehalogenans 2CP-1 (Prokaryotes > Bacteria > Myxococcota > Anaeromyxobacter)
Derived from the reference map by orthology, which does not show that the pathway is active here.

## Reaction sequence 1
1) Pyruvate => (S)-2-Acetolactate. (S)-2-Acetolactate + CO2 <=> 2 Pyruvate (R00226, EC 2.2.1.6). Catalysed by acetolactate synthase I/II/III large subunit: A2cp1_1985; acetolactate synthase I/III small subunit: A2cp1_1986.
2) (S)-2-Acetolactate <=> 3-Hydroxy-3-methyl-2-oxobutanoic acid (R05071, EC 1.1.1.86). Catalysed by ketol-acid reductoisomerase: A2cp1_1987.
3) 3-Hydroxy-3-methyl-2-oxobutanoic acid => (R)-2,3-Dihydroxy-3-methylbutanoate. (R)-2,3-Dihydroxy-3-methylbutanoate + NADP+ <=> 3-Hydroxy-3-methyl-2-oxobutanoic acid + NADPH + H+ (R04440, EC 1.1.1.86). Catalysed by ketol-acid reductoisomerase: A2cp1_1987.
  Alternative to steps 2-3: (S)-2-Acetolactate => (R)-2,3-Dihydroxy-3-methylbutanoate. (R)-2,3-Dihydroxy-3-methylbutanoate + NADP+ <=> (S)-2-Acetolactate + NADPH + H+ (R04439, EC 1.1.1.86). Catalysed by ketol-acid reductoisomerase: A2cp1_1987.
4) (R)-2,3-Dihydroxy-3-methylbutanoate => 3-Methyl-2-oxobutanoic acid. (R)-2,3-Dihydroxy-3-methylbutanoate <=> 3-Methyl-2-oxobutanoic acid + H2O (R04441, EC 4.2.1.9). Catalysed by dihydroxy-acid dehydratase: A2cp1_4263.
5) 3-Methyl-2-oxobutanoic acid <=> L-Valine. L-Valine + 2-Oxoglutarate <=> 3-Methyl-2-oxobutanoic acid + L-Glutamate (R01214, EC 2.6.1.42). Catalysed by branched-chain amino acid aminotransferase: A2cp1_1179, A2cp1_2839, A2cp1_3577.
6) New starting compound: 2-Oxobutanoate => (S)-2-Aceto-2-hydroxybutanoate. Pyruvate + 2-Oxobutanoate <=> (S)-2-Aceto-2-hydroxybutanoate + CO2 (R08648, EC 2.2.1.6). Catalysed by acetolactate synthase I/II/III large subunit: A2cp1_1985; acetolactate synthase I/III small subunit: A2cp1_1986.
7) (S)-2-Aceto-2-hydroxybutanoate <=> (R)-3-Hydroxy-3-methyl-2-oxopentanoate (R05069, EC 1.1.1.86). Catalysed by ketol-acid reductoisomerase: A2cp1_1987.
8) (R)-3-Hydroxy-3-methyl-2-oxopentanoate => (R)-2,3-Dihydroxy-3-methylpentanoate. (R)-2,3-Dihydroxy-3-methylpentanoate + NADP+ <=> (R)-3-Hydroxy-3-methyl-2-oxopentanoate + NADPH + H+ (R05068, EC 1.1.1.86). Catalysed by ketol-acid reductoisomerase: A2cp1_1987.
9) (R)-2,3-Dihydroxy-3-methylpentanoate => (S)-3-Methyl-2-oxopentanoic acid. (R)-2,3-Dihydroxy-3-methylpentanoate <=> (S)-3-Methyl-2-oxopentanoic acid + H2O (R05070, EC 4.2.1.9). Catalysed by dihydroxy-acid dehydratase: A2cp1_4263.
10) (S)-3-Methyl-2-oxopentanoic acid <=> L-Isoleucine. L-Isoleucine + 2-Oxoglutarate <=> (S)-3-Methyl-2-oxopentanoic acid + L-Glutamate (R02199, EC 2.6.1.42). Catalysed by branched-chain amino acid aminotransferase: A2cp1_1179, A2cp1_2839, A2cp1_3577.

## Reaction sequence 2
1) L-Aspartate => 4-Phospho-L-aspartate. ATP + L-Aspartate <=> ADP + 4-Phospho-L-aspartate (R00480, EC 2.7.2.4). Catalysed by aspartate kinase: A2cp1_2115, A2cp1_3729.
2) 4-Phospho-L-aspartate => L-Aspartate 4-semialdehyde. L-Aspartate 4-semialdehyde + Orthophosphate + NADP+ <=> 4-Phospho-L-aspartate + NADPH + H+ (R02291, EC 1.2.1.11). Catalysed by aspartate-semialdehyde dehydrogenase: A2cp1_0411, A2cp1_3718.
3) L-Aspartate 4-semialdehyde => (2S,4S)-4-Hydroxy-2,3,4,5-tetrahydrodipicolinate. L-Aspartate 4-semialdehyde + Pyruvate <=> (2S,4S)-4-Hydroxy-2,3,4,5-tetrahydrodipicolinate + H2O (R10147, EC 4.3.3.7). Catalysed by 4-hydroxy-tetrahydrodipicolinate synthase: A2cp1_4217.
4) (2S,4S)-4-Hydroxy-2,3,4,5-tetrahydrodipicolinate => 2,3,4,5-Tetrahydrodipicolinate. 2,3,4,5-Tetrahydrodipicolinate + NAD+ + H2O <=> (2S,4S)-4-Hydroxy-2,3,4,5-tetrahydrodipicolinate + NADH + H+ (R04198, EC 1.17.1.8). Catalysed by 4-hydroxy-tetrahydrodipicolinate reductase: A2cp1_4216. Alternatively: 2,3,4,5-Tetrahydrodipicolinate + NADP+ + H2O <=> (2S,4S)-4-Hydroxy-2,3,4,5-tetrahydrodipicolinate + NADPH + H+ (R04199, EC 1.17.1.8). Catalysed by 4-hydroxy-tetrahydrodipicolinate reductase: A2cp1_4216.
5) 2,3,4,5-Tetrahydrodipicolinate => N-Succinyl-2-L-amino-6-oxoheptanedioate. Succinyl-CoA + 2,3,4,5-Tetrahydrodipicolinate + H2O <=> CoA + N-Succinyl-2-L-amino-6-oxoheptanedioate (R04365, EC 2.3.1.117). Catalysed by 2,3,4,5-tetrahydropyridine-2,6-dicarboxylate N-succinyltransferase: A2cp1_3970.
6) N-Succinyl-2-L-amino-6-oxoheptanedioate => N-Succinyl-LL-2,6-diaminoheptanedioate. N-Succinyl-LL-2,6-diaminoheptanedioate + 2-Oxoglutarate <=> N-Succinyl-2-L-amino-6-oxoheptanedioate + L-Glutamate (R04475, EC 2.6.1.17). Catalysed by acetylornithine/N-succinyldiaminopimelate aminotransferase: A2cp1_2878; N-succinyldiaminopimelate aminotransferase: A2cp1_3276.
7) N-Succinyl-LL-2,6-diaminoheptanedioate => LL-2,6-Diaminoheptanedioate. N-Succinyl-LL-2,6-diaminoheptanedioate + H2O <=> Succinate + LL-2,6-Diaminoheptanedioate (R02734, EC 3.5.1.18). Catalysed by succinyl-diaminopimelate desuccinylase: A2cp1_3969.
8) LL-2,6-Diaminoheptanedioate <=> meso-2,6-Diaminoheptanedioate (R02735, EC 5.1.1.7). Catalysed by diaminopimelate epimerase: A2cp1_0597.
9) meso-2,6-Diaminoheptanedioate => L-Lysine. meso-2,6-Diaminoheptanedioate <=> L-Lysine + CO2 (R00451, EC 4.1.1.20). Catalysed by diaminopimelate decarboxylase: A2cp1_4218.

## Reaction sequence 3
1) Chorismate => Anthranilate. Chorismate + Ammonia <=> Anthranilate + Pyruvate + H2O (R00985, EC 4.1.3.27). Catalysed by anthranilate synthase component I: A2cp1_4195; anthranilate synthase component II: A2cp1_4196. Alternatively: Chorismate + L-Glutamine <=> Anthranilate + Pyruvate + L-Glutamate (R00986, EC 4.1.3.27). Catalysed by anthranilate synthase component I: A2cp1_4195; anthranilate synthase component II: A2cp1_4196.
2) Anthranilate => N-(5-Phospho-D-ribosyl)anthranilate. N-(5-Phospho-D-ribosyl)anthranilate + Diphosphate <=> Anthranilate + 5-Phospho-alpha-D-ribose 1-diphosphate (R01073, EC 2.4.2.18). Catalysed by anthranilate phosphoribosyltransferase: A2cp1_4197.
3) N-(5-Phospho-D-ribosyl)anthranilate <=> 1-(2-Carboxyphenylamino)-1-deoxy-D-ribulose 5-phosphate (R03509, EC 5.3.1.24). Catalysed by phosphoribosylanthranilate isomerase: A2cp1_4199.
4) 1-(2-Carboxyphenylamino)-1-deoxy-D-ribulose 5-phosphate => Indoleglycerol phosphate. 1-(2-Carboxyphenylamino)-1-deoxy-D-ribulose 5-phosphate <=> Indoleglycerol phosphate + CO2 + H2O (R03508, EC 4.1.1.48). Catalysed by indole-3-glycerol phosphate synthase: A2cp1_4198.
5) Indoleglycerol phosphate => L-Tryptophan. L-Serine + Indoleglycerol phosphate <=> L-Tryptophan + D-Glyceraldehyde 3-phosphate + H2O (R02722, EC 4.2.1.20). Catalysed by tryptophan synthase alpha chain: A2cp1_4201; tryptophan synthase beta chain: A2cp1_4200; tryptophan synthase beta chain: A2cp1_3889.

## Reaction sequence 4
1) L-Glutamate => N-Acetyl-L-glutamate. Acetyl-CoA + L-Glutamate <=> CoA + N-Acetyl-L-glutamate (R00259, EC 2.3.1.1). Catalysed by amino-acid N-acetyltransferase: A2cp1_1084; glutamate N-acetyltransferase / amino-acid N-acetyltransferase: A2cp1_0614, A2cp1_1286.
2) N-Acetyl-L-glutamate => N-Acetyl-L-glutamate 5-phosphate. ATP + N-Acetyl-L-glutamate <=> ADP + N-Acetyl-L-glutamate 5-phosphate (R02649, EC 2.7.2.8). Catalysed by acetylglutamate kinase: A2cp1_0192.
3) N-Acetyl-L-glutamate 5-phosphate => N-Acetyl-L-glutamate 5-semialdehyde. N-Acetyl-L-glutamate 5-semialdehyde + Orthophosphate + NADP+ <=> N-Acetyl-L-glutamate 5-phosphate + NADPH + H+ (R03443, EC 1.2.1.38). Catalysed by N-acetyl-gamma-glutamyl-phosphate reductase: A2cp1_0615.
4) N-Acetyl-L-glutamate 5-semialdehyde => N-Acetylornithine. N-Acetylornithine + 2-Oxoglutarate <=> N-Acetyl-L-glutamate 5-semialdehyde + L-Glutamate (R02283, EC 2.6.1.11). Catalysed by acetylornithine/N-succinyldiaminopimelate aminotransferase: A2cp1_2878.
5) N-Acetylornithine => L-Ornithine. N-Acetylornithine + H2O <=> Acetate + L-Ornithine (R00669, EC 3.5.1.16). Catalysed by acetylornithine deacetylase: A2cp1_0595. Alternatively: N-Acetylornithine + L-Glutamate <=> L-Ornithine + N-Acetyl-L-glutamate (R02282, EC 2.3.1.35). Catalysed by glutamate N-acetyltransferase / amino-acid N-acetyltransferase: A2cp1_0614, A2cp1_1286.

## Reaction sequence 5
1) Glycerone phosphate <=> D-Glyceraldehyde 3-phosphate. D-Glyceraldehyde 3-phosphate <=> Glycerone phosphate (R01015, EC 5.3.1.1). Catalysed by triosephosphate isomerase (TIM): A2cp1_2423.
2) D-Glyceraldehyde 3-phosphate <=> 3-Phospho-D-glyceroyl phosphate. D-Glyceraldehyde 3-phosphate + Orthophosphate + NAD+ <=> 3-Phospho-D-glyceroyl phosphate + NADH + H+ (R01061, EC 1.2.1.12). Catalysed by glyceraldehyde 3-phosphate dehydrogenase (phosphorylating): A2cp1_2425.
3) 3-Phospho-D-glyceroyl phosphate <=> 3-Phospho-D-glycerate. ATP + 3-Phospho-D-glycerate <=> ADP + 3-Phospho-D-glyceroyl phosphate (R01512, EC 2.7.2.3). Catalysed by phosphoglycerate kinase: A2cp1_2424.
4) 3-Phospho-D-glycerate <=> 2-Phospho-D-glycerate. 2-Phospho-D-glycerate <=> 3-Phospho-D-glycerate (R01518, EC 5.4.2.12). Catalysed by 2,3-bisphosphoglycerate-independent phosphoglycerate mutase: A2cp1_0257, A2cp1_1477.
5) 2-Phospho-D-glycerate <=> Phosphoenolpyruvate. 2-Phospho-D-glycerate <=> Phosphoenolpyruvate + H2O (R00658, EC 4.2.1.11). Catalysed by enolase 1/2/3: A2cp1_2305.
6) Phosphoenolpyruvate => Pyruvate. ATP + Pyruvate <=> ADP + Phosphoenolpyruvate (R00200, EC 2.7.1.40). Catalysed by pyruvate kinase: A2cp1_4390.

## Reaction sequence 6
1) L-Aspartate => 4-Phospho-L-aspartate. Reaction R00480 (A2cp1_2115, A2cp1_3729), as in step 1 of reaction sequence 2.
2) 4-Phospho-L-aspartate => L-Aspartate 4-semialdehyde. Reaction R02291 (A2cp1_0411, A2cp1_3718), as in step 2 of reaction sequence 2.
3) L-Aspartate 4-semialdehyde => L-Homoserine. L-Homoserine + NAD+ <=> L-Aspartate 4-semialdehyde + NADH + H+ (R01773, EC 1.1.1.3). Catalysed by homoserine dehydrogenase: A2cp1_2310, A2cp1_4072. Alternatively: L-Homoserine + NADP+ <=> L-Aspartate 4-semialdehyde + NADPH + H+ (R01775, EC 1.1.1.3). Catalysed by homoserine dehydrogenase: A2cp1_2310, A2cp1_4072.
4) L-Homoserine => O-Phospho-L-homoserine. ATP + L-Homoserine <=> ADP + O-Phospho-L-homoserine (R01771, EC 2.7.1.39). Catalysed by homoserine kinase type II: A2cp1_3476.
5) O-Phospho-L-homoserine => L-Threonine. O-Phospho-L-homoserine + H2O <=> L-Threonine + Orthophosphate (R01466, EC 4.2.3.1). Catalysed by threonine synthase: A2cp1_2214.

## Reaction sequence 7
1) D-Fructose 6-phosphate + D-Glyceraldehyde 3-phosphate <=> D-Erythrose 4-phosphate + D-Xylulose 5-phosphate (R01067, EC 2.2.1.1). Catalysed by transketolase: A2cp1_0311.
2) D-Erythrose 4-phosphate + D-Fructose 6-phosphate <=> Sedoheptulose 7-phosphate + D-Glyceraldehyde 3-phosphate. Sedoheptulose 7-phosphate + D-Glyceraldehyde 3-phosphate <=> D-Erythrose 4-phosphate + D-Fructose 6-phosphate (R08575, EC 2.2.1.2). Catalysed by transaldolase: A2cp1_4211.
3) Sedoheptulose 7-phosphate + D-Glyceraldehyde 3-phosphate <=> D-Ribose 5-phosphate + D-Xylulose 5-phosphate (R01641, EC 2.2.1.1). Catalysed by transketolase: A2cp1_0311.
4) D-Xylulose 5-phosphate <=> D-Ribulose 5-phosphate. D-Ribulose 5-phosphate <=> D-Xylulose 5-phosphate (R01529, EC 5.1.3.1). Catalysed by ribulose-phosphate 3-epimerase: A2cp1_4115.
5) D-Ribulose 5-phosphate <=> D-Ribose 5-phosphate. D-Ribose 5-phosphate <=> D-Ribulose 5-phosphate (R01056, EC 5.3.1.6). Catalysed by ribose 5-phosphate isomerase B: A2cp1_2929.

## Reaction sequence 8
1) Oxaloacetate + Acetyl-CoA => Citrate. Citrate + CoA <=> Acetyl-CoA + H2O + Oxaloacetate (R00351, EC 2.3.3.1). Catalysed by citrate synthase: A2cp1_3811.
2) Citrate => Isocitrate. Citrate <=> cis-Aconitate + H2O (R01325, EC 4.2.1.3). Catalysed by aconitate hydratase: A2cp1_3806; aconitate hydratase 2 / 2-methylisocitrate dehydratase: A2cp1_1341. Then: Isocitrate <=> cis-Aconitate + H2O (R01900, EC 4.2.1.3). Catalysed by aconitate hydratase: A2cp1_3806; aconitate hydratase 2 / 2-methylisocitrate dehydratase: A2cp1_1341. Alternatively: Citrate <=> Isocitrate (R01324, EC 4.2.1.3). Catalysed by aconitate hydratase: A2cp1_3806; aconitate hydratase 2 / 2-methylisocitrate dehydratase: A2cp1_1341.
3) Isocitrate => 2-Oxoglutarate. Isocitrate + NADP+ <=> Oxalosuccinate + NADPH + H+ (R01899, EC 1.1.1.42). Catalysed by isocitrate dehydrogenase: A2cp1_1721, A2cp1_2323. Then: Oxalosuccinate <=> 2-Oxoglutarate + CO2 (R00268, EC 1.1.1.42). Catalysed by isocitrate dehydrogenase: A2cp1_1721, A2cp1_2323. Alternatively: Isocitrate + NADP+ <=> 2-Oxoglutarate + CO2 + NADPH + H+ (R00267, EC 1.1.1.42). Catalysed by isocitrate dehydrogenase: A2cp1_1721, A2cp1_2323.

## Reaction sequence 9
1) L-Glutamate => L-Glutamyl 5-phosphate. ATP + L-Glutamate <=> ADP + L-Glutamyl 5-phosphate (R00239, EC 2.7.2.11). Catalysed by glutamate 5-kinase: A2cp1_0235.
2) L-Glutamyl 5-phosphate => L-Glutamate 5-semialdehyde. L-Glutamate 5-semialdehyde + Orthophosphate + NADP+ <=> L-Glutamyl 5-phosphate + NADPH + H+ (R03313, EC 1.2.1.41). Catalysed by glutamate-5-semialdehyde dehydrogenase: A2cp1_0236.
3) L-Glutamate 5-semialdehyde => (S)-1-Pyrroline-5-carboxylate. L-Glutamate 5-semialdehyde <=> (S)-1-Pyrroline-5-carboxylate + H2O (R03314). Non-enzymatic.
4) (S)-1-Pyrroline-5-carboxylate => L-Proline. L-Proline + NADP+ <=> (S)-1-Pyrroline-5-carboxylate + NADPH + H+ (R01251, EC 1.5.1.2). Catalysed by pyrroline-5-carboxylate reductase: A2cp1_1474.

## Reaction sequence 10
1) Carbamoyl phosphate + L-Ornithine => L-Citrulline. Carbamoyl phosphate + L-Ornithine <=> Orthophosphate + L-Citrulline (R01398, EC 2.1.3.3). Catalysed by ornithine carbamoyltransferase: A2cp1_2877.
2) L-Citrulline + L-Aspartate => N-(L-Arginino)succinate. ATP + L-Citrulline + L-Aspartate <=> AMP + Diphosphate + N-(L-Arginino)succinate (R01954, EC 6.3.4.5). Catalysed by argininosuccinate synthase: A2cp1_3278.
3) N-(L-Arginino)succinate => L-Arginine + Fumarate. N-(L-Arginino)succinate <=> Fumarate + L-Arginine (R01086, EC 4.3.2.1). Catalysed by argininosuccinate lyase: A2cp1_4220.

## Reaction sequence 11
1) L-Serine => O-Acetyl-L-serine. L-Serine + Acetyl-CoA <=> O-Acetyl-L-serine + CoA (R00586, EC 2.3.1.30). Catalysed by serine O-acetyltransferase: A2cp1_2676.
2) O-Acetyl-L-serine + Hydrogen sulfide => L-Cysteine. O-Acetyl-L-serine + Hydrogen sulfide <=> L-Cysteine + Acetate (R00897, EC 2.5.1.47). Catalysed by cysteine synthase: A2cp1_1632, A2cp1_2677, A2cp1_2853.

## Reaction sequence 12
1) L-Serine + L-Homocysteine => L-Cystathionine. L-Serine + L-Homocysteine <=> L-Cystathionine + H2O (R01290, EC 4.2.1.22). Catalysed by cystathionine beta-synthase: A2cp1_3442, A2cp1_3846.
2) L-Cystathionine => L-Cysteine. L-Cystathionine + H2O <=> L-Cysteine + Ammonia + 2-Oxobutanoate (R01001, EC 4.4.1.1). Catalysed by cystathionine gamma-lyase: A2cp1_3847.

## Reaction sequence 13 (genes listed for only part of it)
1) L-Aspartate => 4-Phospho-L-aspartate. Reaction R00480 (A2cp1_2115, A2cp1_3729), as in step 1 of reaction sequence 2.
2) 4-Phospho-L-aspartate => L-Aspartate 4-semialdehyde. Reaction R02291 (A2cp1_0411, A2cp1_3718), as in step 2 of reaction sequence 2.
3) L-Aspartate 4-semialdehyde => L-Homoserine. Reaction R01773 (A2cp1_2310, A2cp1_4072), as in step 3 of reaction sequence 6. Alternatively: Reaction R01775 (A2cp1_2310, A2cp1_4072), as in step 3 of reaction sequence 6.
4) L-Homoserine => O-Succinyl-L-homoserine. Succinyl-CoA + L-Homoserine <=> CoA + O-Succinyl-L-homoserine (R01777, EC 2.3.1.46). Catalysed by homoserine O-acetyltransferase/O-succinyltransferase: A2cp1_2553.
5) O-Succinyl-L-homoserine => L-Cystathionine. O-Succinyl-L-homoserine + L-Cysteine <=> L-Cystathionine + Succinate (R03260, EC 2.5.1.48). Catalysed by cystathionine gamma-synthase: A2cp1_1872, A2cp1_3333.
6) From the product of step 3: L-Homoserine => O-Phospho-L-homoserine. Reaction R01771 (A2cp1_3476), as in step 4 of reaction sequence 6.
7) O-Phospho-L-homoserine => L-Cystathionine. Reaction R13363. No gene is listed for this step.
8) L-Cystathionine => L-Homocysteine. Reaction R01286. No gene is listed for this step.
9) L-Homocysteine => L-Methionine. 5-Methyltetrahydrofolate + L-Homocysteine <=> Tetrahydrofolate + L-Methionine (R00946, EC 2.1.1.13). Catalysed by 5-methyltetrahydrofolate--homocysteine methyltransferase: A2cp1_0102, A2cp1_2154.

## Reaction sequence 14 (genes listed for only part of it)
1) 5-Phospho-alpha-D-ribose 1-diphosphate => 1-(5-Phospho-D-ribosyl)-ATP. 1-(5-Phospho-D-ribosyl)-ATP + Diphosphate <=> ATP + 5-Phospho-alpha-D-ribose 1-diphosphate (R01071, EC 2.4.2.17). Catalysed by ATP phosphoribosyltransferase: A2cp1_0393; ATP phosphoribosyltransferase regulatory subunit: A2cp1_2692.
2) 1-(5-Phospho-D-ribosyl)-ATP => Phosphoribosyl-AMP. Reaction R04035. No gene is listed for this step.
3) Phosphoribosyl-AMP => 5-(5-Phospho-D-ribosylaminoformimino)-1-(5-phosphoribosyl)-imidazole-4-carboxamide. Reaction R04037. No gene is listed for this step.
4) 5-(5-Phospho-D-ribosylaminoformimino)-1-(5-phosphoribosyl)-imidazole-4-carboxamide <=> N-(5'-Phospho-D-1'-ribulosylformimino)-5-amino-1-(5''-phospho-D-ribosyl)-4-imidazolecarboxamide (R04640, EC 5.3.1.16). Catalysed by phosphoribosylformimino-5-aminoimidazole carboxamide ribotide isomerase: A2cp1_0752.
5) N-(5'-Phospho-D-1'-ribulosylformimino)-5-amino-1-(5''-phospho-D-ribosyl)-4-imidazolecarboxamide => D-erythro-1-(Imidazol-4-yl)glycerol 3-phosphate. N-(5'-Phospho-D-1'-ribulosylformimino)-5-amino-1-(5''-phospho-D-ribosyl)-4-imidazolecarboxamide + L-Glutamine <=> D-erythro-1-(Imidazol-4-yl)glycerol 3-phosphate + 1-(5'-Phosphoribosyl)-5-amino-4-imidazolecarboxamide + L-Glutamate (R04558, EC 4.3.2.10). Catalysed by imidazole glycerol-phosphate synthase subunit HisF: A2cp1_0753; imidazole glycerol-phosphate synthase subunit HisH: A2cp1_0751.
6) D-erythro-1-(Imidazol-4-yl)glycerol 3-phosphate => 3-(Imidazol-4-yl)-2-oxopropyl phosphate. D-erythro-1-(Imidazol-4-yl)glycerol 3-phosphate <=> 3-(Imidazol-4-yl)-2-oxopropyl phosphate + H2O (R03457, EC 4.2.1.19). Catalysed by imidazoleglycerol-phosphate dehydratase: A2cp1_0750.
7) 3-(Imidazol-4-yl)-2-oxopropyl phosphate => L-Histidinol phosphate. L-Histidinol phosphate + 2-Oxoglutarate <=> 3-(Imidazol-4-yl)-2-oxopropyl phosphate + L-Glutamate (R03243, EC 2.6.1.9). Catalysed by histidinol-phosphate aminotransferase: A2cp1_4253.
8) L-Histidinol phosphate => L-Histidinol. L-Histidinol phosphate + H2O <=> L-Histidinol + Orthophosphate (R03013, EC 3.1.3.15). Catalysed by histidinol-phosphatase: A2cp1_2669.
9) L-Histidinol => L-Histidinal. L-Histidinol + NAD+ <=> L-Histidinal + NADH + H+ (R03012, EC 1.1.1.23). Catalysed by histidinol dehydrogenase: A2cp1_0749.
10) L-Histidinal => L-Histidine. L-Histidinal + H2O + NAD+ <=> L-Histidine + NADH + H+ (R01163, EC 1.1.1.23). Catalysed by histidinol dehydrogenase: A2cp1_0749.

## Reaction sequence 15 (genes listed for only part of it)
1) Phosphoenolpyruvate + D-Erythrose 4-phosphate => 2-Dehydro-3-deoxy-D-arabino-heptonate 7-phosphate. Phosphoenolpyruvate + D-Erythrose 4-phosphate + H2O <=> 2-Dehydro-3-deoxy-D-arabino-heptonate 7-phosphate + Orthophosphate (R01826, EC 2.5.1.54). Catalysed by 3-deoxy-7-phosphoheptulonate synthase: A2cp1_1848, A2cp1_3149; 3-deoxy-7-phosphoheptulonate synthase: A2cp1_4203.
2) 2-Dehydro-3-deoxy-D-arabino-heptonate 7-phosphate => 3-Dehydroquinate. 2-Dehydro-3-deoxy-D-arabino-heptonate 7-phosphate <=> 3-Dehydroquinate + Orthophosphate (R03083, EC 4.2.3.4). Catalysed by 3-dehydroquinate synthase: A2cp1_0210.
3) 3-Dehydroquinate => 3-Dehydroshikimate. 3-Dehydroquinate <=> 3-Dehydroshikimate + H2O (R03084, EC 4.2.1.10). Catalysed by 3-dehydroquinate dehydratase II: A2cp1_0211.
4) 3-Dehydroshikimate => Shikimate. Reaction R02413. No gene is listed for this step.
5) Shikimate => Shikimate 3-phosphate. ATP + Shikimate <=> ADP + Shikimate 3-phosphate (R02412, EC 2.7.1.71). Catalysed by shikimate kinase: A2cp1_0209.
6) Shikimate 3-phosphate => 5-O-(1-Carboxyvinyl)-3-phosphoshikimate. Reaction R03460. No gene is listed for this step.
7) 5-O-(1-Carboxyvinyl)-3-phosphoshikimate => Chorismate. 5-O-(1-Carboxyvinyl)-3-phosphoshikimate <=> Chorismate + Orthophosphate (R01714, EC 4.2.3.5). Catalysed by chorismate synthase: A2cp1_0208.

## Reaction sequence 16
1) Chorismate <=> Prephenate (R01715, EC 5.4.99.5). Catalysed by chorismate mutase: A2cp1_0204.
2) Prephenate => Phenylpyruvate. Prephenate <=> Phenylpyruvate + H2O + CO2 (R01373, EC 4.2.1.51). Catalysed by prephenate dehydratase: A2cp1_2153.
3) Phenylpyruvate => L-Phenylalanine. L-Phenylalanine + 2-Oxoglutarate <=> Phenylpyruvate + L-Glutamate (R00694, EC 2.6.1.1, 2.6.1.9). Catalysed by aspartate aminotransferase: A2cp1_2206; histidinol-phosphate aminotransferase: A2cp1_4253; aspartate aminotransferase: A2cp1_0562, A2cp1_1633.

## Reaction sequence 17 (genes listed for only part of it)
1) Pyruvate => (R)-2-Methylmalate. Reaction R07399. No gene is listed for this step.
2) (R)-2-Methylmalate => 2-Methylmaleate. (R)-2-Methylmalate <=> 2-Methylmaleate + H2O (R03896, EC 4.2.1.35). Catalysed by 3-isopropylmalate/(R)-2-methylmalate dehydratase large subunit: A2cp1_1983; 3-isopropylmalate/(R)-2-methylmalate dehydratase small subunit: A2cp1_1984.
3) 2-Methylmaleate => D-erythro-3-Methylmalate. 2-Methylmaleate + H2O <=> D-erythro-3-Methylmalate (R03898, EC 4.2.1.35). Catalysed by 3-isopropylmalate/(R)-2-methylmalate dehydratase large subunit: A2cp1_1983; 3-isopropylmalate/(R)-2-methylmalate dehydratase small subunit: A2cp1_1984.
4) D-erythro-3-Methylmalate => 2-Oxobutanoate. 2-Oxobutanoate + CO2 + NADH + H+ <=> D-erythro-3-Methylmalate + NAD+ (R00994, EC 1.1.1.85). Catalysed by 3-isopropylmalate dehydrogenase: A2cp1_1886.

## Reaction sequence 18 (genes listed for only part of it)
1) 3-Phospho-D-glycerate <=> 3-Phosphonooxypyruvate. 3-Phospho-D-glycerate + NAD+ <=> 3-Phosphonooxypyruvate + NADH + H+ (R01513, EC 1.1.1.95). Catalysed by D-3-phosphoglycerate dehydrogenase / 2-oxoglutarate reductase: A2cp1_2694, A2cp1_3156.
2) 3-Phosphonooxypyruvate <=> O-Phospho-L-serine. O-Phospho-L-serine + 2-Oxoglutarate <=> 3-Phosphonooxypyruvate + L-Glutamate (R04173, EC 2.6.1.52). Catalysed by phosphoserine aminotransferase: A2cp1_2803.
3) O-Phospho-L-serine => L-Serine. Reaction R00582. No gene is listed for this step.

## Further reactions
  N-Acetyl-L-citrulline => L-Citrulline. N-Acetyl-L-citrulline + H2O <=> Acetate + L-Citrulline (R09107, EC 3.5.1.16). Catalysed by acetylornithine deacetylase: A2cp1_0595.
  L-Threonine => 2-Oxobutanoate. L-Threonine <=> 2-Oxobutanoate + Ammonia (R00996, EC 4.3.1.19). Catalysed by threonine dehydratase: A2cp1_3597.
  L-Methionine => S-Adenosyl-L-methionine. Orthophosphate + Diphosphate + S-Adenosyl-L-methionine <=> ATP + L-Methionine + H2O (R00177, EC 2.5.1.6). Catalysed by S-adenosylmethionine synthetase: A2cp1_0172.
  LysW-gamma-L-alpha-aminoadipyl 6-phosphate => LysW-gamma-L-alpha-aminoadipate 6-semialdehyde. LysW-gamma-L-alpha-aminoadipyl 6-phosphate + NADPH + H+ <=> LysW-gamma-L-alpha-aminoadipate 6-semialdehyde + NADP+ + Orthophosphate (R09777, EC 1.2.1.103). Catalysed by [amino group carrier protein]-6-phospho-L-2-aminoadipate/5-phospho-L-glutamate reductase: A2cp1_0191.
  2-Oxoglutarate + Acetyl-CoA => (R)-2-Hydroxybutane-1,2,4-tricarboxylate. Acetyl-CoA + H2O + 2-Oxoglutarate <=> (R)-2-Hydroxybutane-1,2,4-tricarboxylate + CoA (R00271, EC 2.3.3.14). Catalysed by homocitrate synthase: A2cp1_2511.
  LysW-L-glutamyl 5-phosphate => LysW-L-glutamate 5-semialdehyde. LysW-L-glutamyl 5-phosphate + NADPH + H+ <=> LysW-L-glutamate 5-semialdehyde + NADP+ + Orthophosphate (R10931, EC 1.2.1.106). Catalysed by [amino group carrier protein]-6-phospho-L-2-aminoadipate/5-phospho-L-glutamate reductase: A2cp1_0191.
  D-Fructose 6-phosphate <=> D-Fructose 1,6-bisphosphate. ATP + D-Fructose 6-phosphate <=> ADP + D-Fructose 1,6-bisphosphate (R00756, EC 2.7.1.11). Catalysed by ATP-dependent phosphofructokinase / diphosphate-dependent phosphofructokinase: A2cp1_1871.
  D-Fructose 1,6-bisphosphate <=> D-Glyceraldehyde 3-phosphate. D-Fructose 1,6-bisphosphate <=> Glycerone phosphate + D-Glyceraldehyde 3-phosphate (R01068, EC 4.1.2.13). Catalysed by fructose-bisphosphate aldolase, class I: A2cp1_1441.
  3-(4-Hydroxyphenyl)pyruvate => L-Tyrosine. L-Tyrosine + 2-Oxoglutarate <=> 3-(4-Hydroxyphenyl)pyruvate + L-Glutamate (R00734, EC 2.6.1.1, 2.6.1.9). Catalysed by aspartate aminotransferase: A2cp1_2206; histidinol-phosphate aminotransferase: A2cp1_4253; aspartate aminotransferase: A2cp1_0562, A2cp1_1633.
  L-Arogenate => L-Phenylalanine. L-Arogenate <=> L-Phenylalanine + H2O + CO2 (R00691, EC 4.2.1.51). Catalysed by prephenate dehydratase: A2cp1_2153.
  D-Ribose 5-phosphate => 5-Phospho-alpha-D-ribose 1-diphosphate. ATP + D-Ribose 5-phosphate <=> AMP + 5-Phospho-alpha-D-ribose 1-diphosphate (R01049, EC 2.7.6.1). Catalysed by ribose-phosphate pyrophosphokinase: A2cp1_0139.
  Pyruvate => Oxaloacetate. ATP + Pyruvate + HCO3- <=> ADP + Orthophosphate + Oxaloacetate (R00344, EC 6.4.1.1). Catalysed by pyruvate carboxylase: A2cp1_3215.
  3-Methyl-2-oxobutanoic acid => alpha-Isopropylmalate. alpha-Isopropylmalate + CoA <=> Acetyl-CoA + 3-Methyl-2-oxobutanoic acid + H2O (R01213, EC 2.3.3.13). Catalysed by 2-isopropylmalate synthase: A2cp1_1885, A2cp1_1982, A2cp1_3236.
  alpha-Isopropylmalate => (2R,3S)-3-Isopropylmalate. (2R,3S)-3-Isopropylmalate <=> alpha-Isopropylmalate (R10170, EC 4.2.1.33). Catalysed by 3-isopropylmalate/(R)-2-methylmalate dehydratase large subunit: A2cp1_1983; 3-isopropylmalate/(R)-2-methylmalate dehydratase small subunit: A2cp1_1984.
  (2R,3S)-3-Isopropylmalate => 4-Methyl-2-oxopentanoate. (2R,3S)-3-Isopropylmalate + NAD+ <=> 4-Methyl-2-oxopentanoate + CO2 + NADH + H+ (R10052, EC 1.1.1.85). Catalysed by 3-isopropylmalate dehydrogenase: A2cp1_1886.
  L-Aspartate <=> Oxaloacetate. L-Aspartate + 2-Oxoglutarate <=> Oxaloacetate + L-Glutamate (R00355, EC 2.6.1.1). Catalysed by aspartate aminotransferase: A2cp1_2206; aspartate aminotransferase: A2cp1_0562, A2cp1_1633.
  L-Aspartate => L-Asparagine. ATP + L-Aspartate + L-Glutamine + H2O <=> AMP + Diphosphate + L-Asparagine + L-Glutamate (R00578, EC 6.3.5.4). Catalysed by asparagine synthase (glutamine-hydrolysing): A2cp1_2956, A2cp1_2970.
  L-Glutamate => L-Glutamine. ATP + L-Glutamate + Ammonia <=> ADP + Orthophosphate + L-Glutamine (R00253, EC 6.3.1.2). Catalysed by glutamine synthetase: A2cp1_4408.
  L-Glutamine => L-Glutamate. 2 L-Glutamate + NADP+ <=> L-Glutamine + 2-Oxoglutarate + NADPH + H+ (R00114, EC 1.4.1.13). Catalysed by glutamate synthase (NADPH) large chain: A2cp1_0869; glutamate synthase (NADPH) small chain: A2cp1_0870.
  L-Threonine <=> Glycine. L-Threonine <=> Glycine + Acetaldehyde (R00751, EC 4.1.2.48). Catalysed by threonine aldolase: A2cp1_1000.
  Glycine <=> L-Serine. 5,10-Methylenetetrahydrofolate + Glycine + H2O <=> Tetrahydrofolate + L-Serine (R00945, EC 2.1.2.1). Catalysed by glycine hydroxymethyltransferase: A2cp1_2928.
  L-Serine => Pyruvate. L-Serine <=> Pyruvate + Ammonia (R00220, EC 4.3.1.19). Catalysed by threonine dehydratase: A2cp1_3597.
  (S)-1-Pyrroline-5-carboxylate => L-Proline. L-Proline + NAD+ <=> (S)-1-Pyrroline-5-carboxylate + NADH + H+ (R01248, EC 1.5.1.2). Catalysed by pyrroline-5-carboxylate reductase: A2cp1_1474.
  O-Phospho-L-serine => L-Cysteine. O-Phospho-L-serine + Hydrogen sulfide <=> L-Cysteine + Orthophosphate (R07274, EC 2.5.1.47). Catalysed by cysteine synthase: A2cp1_1632, A2cp1_2677, A2cp1_2853.
  L-Phenylalanine => L-Tyrosine. Tetrahydrobiopterin + L-Phenylalanine + Oxygen <=> Dihydrobiopterin + L-Tyrosine + H2O (R01795, EC 1.14.16.1). Catalysed by phenylalanine-4-hydroxylase: A2cp1_2986.
  L-Histidinol => L-Histidine. L-Histidinol + 2 NAD+ + H2O <=> L-Histidine + 2 NADH + 2 H+ (R01158, EC 1.1.1.23). Catalysed by histidinol dehydrogenase: A2cp1_0749.
  L-Leucine <=> 4-Methyl-2-oxopentanoate. L-Leucine + 2-Oxoglutarate <=> 4-Methyl-2-oxopentanoate + L-Glutamate (R01090, EC 2.6.1.42). Catalysed by branched-chain amino acid aminotransferase: A2cp1_1179, A2cp1_2839, A2cp1_3577.

This pathway is Biosynthesis of amino acids - Anaeromyxobacter dehalogenans 2CP-1.
KEGG pathway acp01230
Class: Pathway map

This map presents a modular architecture of the biosynthesis pathways of twenty amino acids, which may be viewed as consisting of the core part and its extensions. The core part is the KEGG module for conversion of three-carbon compounds from glyceraldehyde-3P to pyruvate, together with the pathways around serine and glycine. This KEGG module is the most conserved one in the KEGG MODULE database and is found in almost all the completely sequenced genomes. The extensions are the pathways containing the reaction modules RM001, RM033, RM032, and RM002 for biosynthesis of branched-chain amino acids (left) and basic amino acids (bottom), and the pathways for biosynthesis of histidine and aromatic amino acids (top right). It is interesting to note that the so-called essential amino acids that cannot be synthesized in human and other organisms generally appear in these extensions. Furthermore, the bottom extension of basic amino acids appears to be most divergent containing multiple pathways for lysine biosynthesis and multiple gene sets for arginine biosynthesis.

## Modules complete in this genome
  Valine/isoleucine biosynthesis, pyruvate => valine / 2-oxobutanoate => isoleucine (M00019)
  Cysteine biosynthesis, serine => cysteine (M00021)
  Tryptophan biosynthesis, chorismate => tryptophan (M00023)
  Ornithine biosynthesis, glutamate => ornithine (M00028)
  Cysteine biosynthesis, homocysteine + serine => cysteine (M00338)
  Citrate cycle, first carbon oxidation, oxaloacetate => 2-oxoglutarate (M00010)
  Glycolysis, core module involving three-carbon compounds (M00002)
  PRPP biosynthesis, ribose-5P => PRPP (M00005)
  Pentose phosphate pathway, non-oxidative phase, fructose-6P => ribose-5P (M00007)
  Proline biosynthesis, glutamate => proline (M00015)
  Lysine biosynthesis, succinyl-DAP pathway, aspartate => lysine (M00016)
  Threonine biosynthesis, aspartate => homoserine => threonine (M00018)
  Isoleucine biosynthesis, threonine => 2-oxobutanoate => isoleucine (M00570)
  Leucine biosynthesis, 2-oxoisovalerate => 2-oxoisocaproate (M00432)
  Arginine biosynthesis, ornithine => arginine (M00844)
